Carbon fixation in photosynthetic organisms in Ferrimonas balearica (strain DSM 9799 / CCM 4581 / PAT)
Subsystem of Path2Models BMID000000140271, a genome-scale metabolic model of Ferrimonas balearica (strain DSM 9799 / CCM 4581 / PAT). It holds 21 reactions and 40 genes.
The model assigns no subsystems; reactions are grouped by the KEGG pathway of their KEGG reaction, so a group may be only a fragment of its pathway. Arrows are two-way because the pipeline did not curate directions.

reaction | equation | compartment | EC | gene rule | PMID
MNXR2184_i: D-fructose-1,6-bisphosphate D-glyceraldehyde-3-phosphate-lyase (glycerone-phosphate-forming) | D-fructofuranose 1,6-bisphosphate(4-) <-> D-glyceraldehyde 3-phosphate + glycerone phosphate | intracellular | 4.1.2.13 | fba [Fbal_3078] or MetaCyc_GHY2_3211_MONOMER | -
MNXR2549_i: D-glyceraldehyde-3-phosphate:NAD+ oxidoreductase (phosphorylating) | H(+) + NADH(2-) + 3-phosphonato-D-glyceroyl phosphate(4-) <-> D-glyceraldehyde 3-phosphate + NAD(+) + phosphate | intracellular | 1.2.1.12, 1.2.1.13, 1.2.1.59 | FBAL_RS02050 [Fbal_0390] or FBAL_RS09965 [Fbal_1956] or gap [Fbal_1958] or epd [Fbal_3080] or MetaCyc_GHY2_1568_MONOMER or MetaCyc_GHY2_409_MONOMER or MetaCyc_GHY2_2022_MONOMER or MetaCyc_GHY2_2024_MONOMER | -
MNXR5115_i: D-glyceraldehyde-3-phosphate aldose-ketose-isomerase | glycerone phosphate <-> D-glyceraldehyde 3-phosphate | intracellular | 5.3.1.1 | tpiA [Fbal_2878] or MetaCyc_GHY2_3007_MONOMER | -
MNXR56324_i: Sedoheptulose-7-phosphate:D-glyceraldehyde-3-phosphate glycolaldehyde transferase | sedoheptulose 7-phosphate(2-) + D-glyceraldehyde 3-phosphate <-> D-xylulose 5-phosphate(2-) + D-ribose 5-phosphate | intracellular | 2.2.1.1 | tkt [Fbal_0616] or MetaCyc_GHY2_647_MONOMER | -
MNXR55894_i: D-ribose-5-phosphate aldose-ketose-isomerase | D-ribulose 5-phosphate(2-) <-> D-ribose 5-phosphate | intracellular | 5.3.1.20, 5.3.1.6 | rpiA [Fbal_0692] or MetaCyc_GHY2_725_MONOMER | -
MNXR4653_i: D-Ribulose-5-phosphate 3-epimerase | D-xylulose 5-phosphate(2-) <-> D-ribulose 5-phosphate(2-) | intracellular | 5.1.3.1 | rpe [Fbal_0328] or MetaCyc_GHY2_347_MONOMER | -
MNXR8268_i: ATP:D-ribulose-5-phosphate 1-phosphotransferase | H(+) + D-ribulose 1,5-bisphosphate(4-) + ADP <-> D-ribulose 5-phosphate(2-) + ATP | intracellular | 2.7.1.19 | FBAL_RS17400 [Fbal_3400] or MetaCyc_GHY2_3538_MONOMER | -
MNXR35646_i: D-Fructose 6-phosphate:D-glyceraldehyde-3-phosphate glycolaldehyde transferase | D-xylulose 5-phosphate(2-) + D-erythrose 4-phosphate(2-) <-> D-glyceraldehyde 3-phosphate + beta-D-fructofuranose 6-phosphate(2-) | intracellular | 2.2.1.1 | tkt [Fbal_0616] or MetaCyc_GHY2_647_MONOMER | -
MNXR5894_i: D-Xylulose 5-phosphate D-glyceraldehyde-3-phosphate-lyase (adding phosphate; acetyl-phosphate-forming) | H2O + acetyl phosphate(2-) + D-glyceraldehyde 3-phosphate <-> D-xylulose 5-phosphate(2-) + phosphate | intracellular | 4.1.2.22, 4.1.2.9 | FBAL_RS17450 [Fbal_3410] or MetaCyc_GHY2_3548_MONOMER | -
MNXR2550_i: D-glyceraldehyde-3-phosphate:NADP+ oxidoreductase (phosphorylating) | H(+) + 3-phosphonato-D-glyceroyl phosphate(4-) + NADPH <-> NADP(+) + D-glyceraldehyde 3-phosphate + phosphate | intracellular | 1.2.1.13, 1.2.1.59 | FBAL_RS02050 [Fbal_0390] or FBAL_RS09965 [Fbal_1956] or gap [Fbal_1958] or epd [Fbal_3080] or MetaCyc_GHY2_1568_MONOMER | -
MNXR3471_i: (S)-Malate:NADP+ oxidoreductase(oxaloacetate-decarboxylating) | CO(2) + pyruvate + NADPH <-> NADP(+) + (S)-malate | intracellular | 1.1.1.38, 1.1.1.39, 1.1.1.40, 4.1.1.3 | FBAL_RS17990 [Fbal_3519] or MetaCyc_GHY2_3657_MONOMER | -
MNXR3464_i: (S)-malate:NAD+ oxidoreductase | H(+) + NADH(2-) + oxaloacetate <-> NAD(+) + (S)-malate | intracellular | 1.1.1.299, 1.1.1.37, 1.1.1.38 | mdh [Fbal_3374] or MetaCyc_GHY2_3512_MONOMER | -
MNXR3470_i: (S)-malate:NAD+ oxidoreductase (decarboxylating) | NAD(+) + (S)-malate <-> NADH(2-) + CO(2) + pyruvate | intracellular | 1.1.1.38, 1.1.1.39, 1.1.1.40, 4.1.1.3 | FBAL_RS08870 [Fbal_1754] or FBAL_RS17990 [Fbal_3519] or MetaCyc_GHY2_1805_MONOMER | -
MNXR4383_i: ATP:oxaloacetate carboxy-lyase (transphosphorylating;phosphoenolpyruvate-forming) | CO(2) + ADP + phosphoenolpyruvate <-> ATP + oxaloacetate | intracellular | 4.1.1.49 | FBAL_RS01080 [Fbal_0210] or ppc [Fbal_0309] or MetaCyc_GHY2_215_MONOMER | -
MNXR32641_i: L-Aspartate:2-oxoglutarate aminotransferase | oxaloacetate + L-glutamate <-> 2-oxoglutarate + L-aspartate(1-) | intracellular | 2.6.1.1 | FBAL_RS09775 [Fbal_1917] or MetaCyc_GHY2_1983_MONOMER | -
MNXR32635_i: L-Alanine:2-oxoglutarate aminotransferase | pyruvate + L-glutamate <-> 2-oxoglutarate + L-alanine zwitterion | intracellular | 2.6.1.2 | FBAL_RS12105 [Fbal_2373] or ald [Fbal_1979] or FBAL_RS18605 [Fbal_3643] | -
MNXR4381_i: phosphate:oxaloacetate carboxy-lyase (adding phosphate;phosphoenolpyruvate-forming) | H(+) + oxaloacetate + phosphate <-> CO(2) + H2O + phosphoenolpyruvate | intracellular | 4.1.1.31 | ppc [Fbal_0309] or FBAL_RS01080 [Fbal_0210] | -
MNXR3468_i: (S)-malate:NADP+ oxidoreductase | H(+) + oxaloacetate + NADPH <-> NADP(+) + (S)-malate | intracellular | 1.1.1.299, 1.1.1.82 | mdh [Fbal_3374] | -
MNXR39683_i: D-Fructose-1,6-bisphosphate 1-phosphohydrolase | H2O + D-fructofuranose 1,6-bisphosphate(4-) <-> beta-D-fructofuranose 6-phosphate(2-) + phosphate | intracellular | 3.1.3.11 | FBAL_RS03000 [Fbal_0576] or MetaCyc_GHY2_604_MONOMER | -
MNXR2186_i: Sedoheptulose 1,7-bisphosphate D-glyceraldehyde-3-phosphate-lyase | D-erythrose 4-phosphate(2-) + glycerone phosphate <-> sedoheptulose 1,7-bisphosphate(4-) | intracellular | 4.1.2.-, 4.1.2.13 | fba [Fbal_3078] | -
MNXR4189_i: ATP:3-phospho-D-glycerate 1-phosphotransferase | 3-phosphonato-D-glyceroyl phosphate(4-) + ADP <-> 3-phospho-D-glycerate + ATP | intracellular | 2.7.2.3 | FBAL_RS15795 [Fbal_3079] or MetaCyc_GHY2_3212_MONOMER | -

Genes: fba, MetaCyc_GHY2_3211_MONOMER, FBAL_RS02050, FBAL_RS09965, gap, epd, MetaCyc_GHY2_1568_MONOMER, MetaCyc_GHY2_409_MONOMER, MetaCyc_GHY2_2022_MONOMER, MetaCyc_GHY2_2024_MONOMER, tpiA, MetaCyc_GHY2_3007_MONOMER, FBAL_RS03000, MetaCyc_GHY2_604_MONOMER, FBAL_RS15795, MetaCyc_GHY2_3212_MONOMER, FBAL_RS01080, ppc, MetaCyc_GHY2_215_MONOMER, mdh, MetaCyc_GHY2_3512_MONOMER, tkt, MetaCyc_GHY2_647_MONOMER, rpiA, MetaCyc_GHY2_725_MONOMER, rpe, MetaCyc_GHY2_347_MONOMER, FBAL_RS17450, MetaCyc_GHY2_3548_MONOMER, FBAL_RS09775, MetaCyc_GHY2_1983_MONOMER, FBAL_RS12105, ald, FBAL_RS18605, FBAL_RS08870, FBAL_RS17990, MetaCyc_GHY2_1805_MONOMER, MetaCyc_GHY2_3657_MONOMER, FBAL_RS17400, MetaCyc_GHY2_3538_MONOMER